complete metabolite info (LewisLabUCSD/celegans_reconciliation): Needed Glycerolipid metabolsim
Organism: an organism or community that the file does not name
3 reactions.

1. carboxylic acid—CoA ligase (GDP-forming), EC 6.2.1.10
   GTP [nucleus] + CoA [nucleus] + a carboxylate [cytosol] → phosphate [cytosol] + GDP [cytosol] + an acyl-CoA [cytosol]

2. acyl-CoA hydrolase, EC 3.1.2.20
   H2O [cytosol] + an acyl-CoA [cytosol] → H+ [mitochondrion] + CoA [nucleus] + a carboxylate [cytosol]

3. butyrate—CoA ligase, EC 6.2.1.2
   ATP [cytosol] + CoA [nucleus] + a carboxylate [cytosol] → diphosphate [cytosol] + AMP [nucleus] + an acyl-CoA [cytosol]